Pathway: Non-homologous end-joining - Gluconacetobacter diazotrophicus PA1 5 (JGI)
KEGG pathway gdj03450
Organism: Gluconacetobacter diazotrophicus PA1 5 (JGI) (Prokaryotes > Bacteria > Alphaproteobacteria > Gluconacetobacter)
Genes are placed on KEGG's reference pathway by orthology. The organism may not use every step.
Class: Genetic Information Processing > Replication and repair

## Genes
* Gdia_2238: Ku protein [K10979]
* Gdia_2240: Ku protein [K10979]
* Gdia_2239: DNA ligase D [K01971; EC 6.5.1.1]
